Butanoate metabolism in Pluralibacter gergoviae
Subsystem of KBase model GCF_000757785.1, a genome-scale metabolic model of Pluralibacter gergoviae. It holds 3 reactions and 4 genes.
The model file names no subsystems; reactions are grouped by the subsystem or pathway that their identifiers have in BiGG, VMH, KEGG or MetaCyc, so a group may be only a fragment of its pathway.

reaction | equation | compartment | EC | gene rule | PMID
(R,R)-Butane-2,3-diol:NAD+ oxidoreductase | NAD + BDOH <-> NADH + H+ + ACTN | cytosol | 1.1.1.4 | LG71_RS00115 | -
Acetoin:NAD+ oxidoreductase | NAD + ACTN <-> NADH + H+ + DTYL | cytosol | 1.1.1.-, 1.1.1.304, 1.1.1.5 | LG71_RS00115 | -
Acetoacetate:CoA ligase (AMP-forming) | ATP + CoA + Acetoacetate -> PPi + AMP + H+ + Acetoacetyl-CoA | cytosol | 6.2.1.16 | LG71_RS03105 and LG71_RS03110 and LG71_RS14465 | -

Genes: LG71_RS00115, LG71_RS03105, LG71_RS03110, LG71_RS14465